279808.8 (emmamglass/PATHGENN): Arginine and proline metabolism
Organism: Staphylococcus haemolyticus JCSC1435
30 reactions and 38 genes.
The model file names no subsystems; reactions are grouped by the subsystem or pathway that their identifiers have in BiGG, VMH, KEGG or MetaCyc, so a group may be only a fragment of its pathway.
The model names genes by KEGG entries, such as bmh:BMWSH_3478. These are probably homologs, not this organism's own genes.

- Acetyl-CoA + Putrescine => N-Acetylputrescine + CoA + H+ in the cytosol. Acetyl-Coa:Putrescine N-Acetyltransferase (EC 2.3.1.57), encoded by bmh:BMWSH_3478 or sha:SH2531 or psn:Pedsa_0823 or sha:SH0384 or lfu:HR49_01730 or bcer:BCK_09865 or slr:L21SP2_2999.
- Urea + H2CO3 + ATP <=> Allophanate + ADP + Phosphate + H+ in the cytosol. Urea:carbon-dioxide ligase (ADP-forming) (EC 6.3.4.6), encoded by aell:AELL_1777 or bpse:BDL_6086.
- Allophanate + H2O + 3 H+ => 2 CO2 + 2 NH3 in the cytosol. Urea-1-carboxylate amidohydrolase (EC 3.5.1.54), encoded by psb:Psyr_2720 or acb:A1S_1269 or ndp:E2C04_14660.
- Creatinine + H2O + H+ <=> N-Methylhydantoin + NH3 in the cytosol. Creatinine iminohydrolase (EC 3.5.4.1, 3.5.4.21), encoded by sfa:Sfla_2548.
- 4-Guanidinobutanamide + H2O => 4-Guanidinobutanoate + NH3 in the cytosol. 4-Guanidinobutanamide amidohydrolase (EC 3.5.1.4), encoded by vei:Veis_0353 or lagg:B0E33_10030.
- N-Acetyl-L-citrulline + H2O <=> Citrulline + Acetate in the cytosol. N-acetyl-L-citrulline amidohydrolase (EC 3.5.1.16), encoded by smi:BN406_00373.
- N-Acetylornithine + H2O <=> Acetate + Ornithine in the cytosol. 2-N-acetyl-L-ornithine amidohydrolase (EC 3.5.1.14, 3.5.1.16), encoded by smi:BN406_00373.
- Ornithine => L-Proline + NH3 in the cytosol. L-Ornithine Ammonia-Lyase (Cyclizing; L-Proline-Forming) (EC 4.3.1.12), encoded by sha:SH2453 or car:cauri_1343.
- NADP + L-Proline <=> NADPH + 2 H+ + 1-Pyrroline-5-carboxylate in the cytosol. 1-pyrroline-5-carboxylate reductase (EC 1.5.1.2), encoded by fpla:A4U99_07255 or aka:TKWG_11425 or sha:SH1413.
- NAD + L-Proline <=> NADH + 2 H+ + 1-Pyrroline-5-carboxylate in the cytosol. 1-pyrroline-5-carboxylate reductase (EC 1.5.1.2), encoded by fpla:A4U99_07255 or aka:TKWG_11425 or sha:SH1413.
- Ornithine + Carbamoylphosphate => Phosphate + H+ + Citrulline in the cytosol. Carbamoyl-phosphate:L-ornithine carbamoyltransferase (EC 2.1.3.3), encoded by sha:SH0258.
- 2 N-(omega)-Hydroxyarginine + NADPH + 2 O2 <=> 2 H2O + NADP + H+ + 2 Citrulline + 2 NO in the cytosol. N-(omega)-Hydroxyarginine,NADPH:oxygen oxidoreductase(nitric-oxide-forming) (EC 1.14.13.165, 1.14.13.39), encoded by toq:HCG51_05865.
- 2-Oxoglutarate + Ornithine <=> L-Glutamate + L-Glutamate5-semialdehyde in the cytosol. L-Ornithine:2-oxo-acid aminotransferase (EC 2.6.1.13), encoded by sha:SH1993.
- L-Glutamate5-semialdehyde + H2O + NAD <=> NADH + L-Glutamate + 2 H+ in the cytosol. L-Glutamate 5-semialdehyde:NAD+ oxidoreductase (EC 1.2.1.88, 1.5.1.12), encoded by sha:SH0500 or let:O77CONTIG1_03057.
- (2S,4R)-2-amino-4-hydroxypentanedioate + 2-Oxoglutarate <=> (2R)-2-hydroxy-4-oxopentanedioate + L-Glutamate in the cytosol. L-erythro-4-Hydroxyglutamate:2-oxoglutarate aminotransferase (EC 2.6.1.1, 2.6.1.23), encoded by got:AXE85_04365.
- Acetyl-CoA + L-Glutamate => N-Acetyl-L-glutamate + CoA + H+ in the cytosol. Amino-Acid N-Acetyltransferase (EC 2.3.1.1), encoded by ddh:Desde_2561 or ade:Adeh_1022.
- N4-Acetylaminobutanal + H2O + NAD <=> 4-Acetamidobutanoate + NADH + 2 H+ in the cytosol. N4-Acetylaminobutanal:NAD+ oxidoreductase (EC 1.2.1.3), encoded by sha:SH0547 or sha:SH0913 or sha:SH1033.
- 4-Aminobutanal + H2O + NADP <=> GABA + NADPH + 2 H+ in the cytosol. 4-Aminobutyraldehyde:NAD+ oxidoreductase (EC 1.2.1.3), encoded by sha:SH0547 or sha:SH0913 or sha:SH1033.
- H2O + NAD + 4-Aminobutanal <=> NADH + 2 H+ + GABA in the cytosol. 1-pyrroline dehydrogenase (EC 1.2.1.-, 1.2.1.19, 1.2.1.3), encoded by sha:SH0547 or sha:SH0913 or sha:SH1033.
- gamma-L-Glutamylputrescine + H2O + O2 => gamma-glutamyl-gamma-butyraldehyde + NH3 + H2O2 in the cytosol. rxn05124 (EC 1.4.3.-, 1.4.3.M3), encoded by bac:BamMC406_5161.
- H2O + L-Arginine => NH3 + Citrulline in the cytosol. ARGININE-DEIMINASE-RXN (EC 3.5.3.6), encoded by sha:SH0367.
- D-Aspartate + 4-Hydroxy-2-oxoglutarate <=> Oxaloacetate + 4-Hydroxy-L-glutamate in the cytosol. D-Aspartate:2-oxoglutarate aminotransferase (EC 2.6.1.21), encoded by sha:SH1172.
- 4-Hydroxy-L-glutamate + NADH + 2 H+ <=> L-4-Hydroxyglutamatesemialdehyde + H2O + NAD in the cytosol. L-erythro-4-Hydroxyglutamate:NAD+ oxidoreductase (EC 1.5.1.12, 1.5.99.8), encoded by sha:SH0500 or let:O77CONTIG1_03057.
- 3 NADPH + 4 O2 + 2 L-Arginine + H+ => 2 NO + 4 H2O + 3 NADP + 2 Citrulline in the cytosol. L-Arginine,NADPH:oxygen oxidoreductase (nitric-oxide-forming) (EC 1.14.13.39), encoded by toq:HCG51_05865.
- NADPH + O2 + L-Arginine + H+ => H2O + NADP + N-(omega)-Hydroxyarginine in the cytosol. L-Arginine,Nadph:Oxygen Oxidoreductase (N-(Omega)-Hydroxyarginine-Forming) (EC 1.14.13.39), encoded by toq:HCG51_05865.
- trans-4-Hydroxy-L-proline + NAD <=> 3-Hydroxy-L-1-pyrroline-5-carboxylate + NADH + 2 H+ in the cytosol. HPROa (EC 1.5.1.2), encoded by fpla:A4U99_07255 or aka:TKWG_11425 or sha:SH1413.
- NADP + trans-4-Hydroxy-L-proline <=> NADPH + 2 H+ + 3-Hydroxy-L-1-pyrroline-5-carboxylate in the cytosol. L-hydroxyproline dehydrogenase (NADP) (EC 1.5.1.2), encoded by fpla:A4U99_07255 or aka:TKWG_11425 or sha:SH1413.
- L-Arginine + H+ <=> Agmatine + CO2 in the cytosol. ARGDC (EC 4.1.1.19), encoded by spop:SporoP37_09855.
- ATP + L-Arginine <=> Phosphoarginine + ADP + H+ in the cytosol. Atp:L-Arginine Nomega-Phosphotransferase (EC 2.7.3.3), encoded by alp:LPB137_00180.
- 5-Aminopentanoate + (R)-Lipoic acid <=> D-Proline + Dihydrolipoate in the cytosol. 5-Aminopentanoate:lipoate oxidoreductase (cyclizing) (EC 1.21.4.1), encoded by mdu:MDUV_00200.